One subsystem of AGORA2 Staphylococcus aureus subsp aureus CIG1835, a genome-scale metabolic model of Staphylococcus aureus subsp aureus CIG1835, version 2.01: 7 reactions and 5 genes.

1. geranylgeranyltranstransferase, EC 2.5.1.81
   2-trans,6-trans,10-trans-geranylgeranyl diphosphate(3-) + Isopentenyl diphosphate → all-trans-Pentaprenyl diphosphate + Diphosphate  (cytosol)
   Genes: DH60_RS12660 or DH60_RS12670
   MetaNetX MNXR71442

2. trans-pentaprenyltranstransferase, EC 2.5.1.90
   Isopentenyl diphosphate + all-trans-Pentaprenyl diphosphate → all-trans-Hexaprenyl diphosphate + Diphosphate  (cytosol)
   Genes: DH60_RS12660 or DH60_RS12670
   MetaNetX MNXR74519

3. trans-hexaprenyltranstransferase, EC 2.5.1.30
   all-trans-Hexaprenyl diphosphate + Isopentenyl diphosphate → all-trans-Heptaprenyl diphosphate + Diphosphate  (cytosol)
   Genes: DH60_RS12660 and DH60_RS12670
   MetaNetX MNXR69238

4. all-trans-Heptaprenyltransferase, EC 2.5.1.90
   all-trans-Heptaprenyl diphosphate + Isopentenyl diphosphate → all-trans-Octaprenyl diphosphate + Diphosphate  (cytosol)
   MetaNetX MNXR74518

5. 2-C-methyl-D-erythritol 4-phosphate cytidylyltransferase, EC 2.7.7.60
   2-C-methyl-D-erythritol 4-phosphate + CTP + H+ → 4-(cytidine 5-diphospho)-2-C-methyl-D-erythritol + Diphosphate  (cytosol)
   Genes: DH60_RS06485 or DH60_RS06465
   MetaNetX MNXR69431

6. 4-(cytidine 5-diphospho)-2-C-methyl-D-erythritol kinase, EC 2.7.1.148
   4-(cytidine 5-diphospho)-2-C-methyl-D-erythritol + ATP → 2-phospho-4-(cytidine 5-diphospho)-2-C-methyl-D-erythritol + ADP + H+  (cytosol)
   Genes: DH60_RS15115
   MetaNetX MNXR1102

7. prenyl transferase, EC 2.5.1.30
   Farnesyl diphosphate + 4 Isopentenyl diphosphate → all-trans-Heptaprenyl diphosphate + 4 Diphosphate  (cytosol)

Genes: DH60_RS15115, DH60_RS12660, DH60_RS12670, DH60_RS06485, DH60_RS06465

Subsystem: Terpenoid backbone biosynthesis